One subsystem of 1496.3132.PATRIC.KEGGprot.bhi (csbl/cdifficile_diet_interactions), a genome-scale metabolic model of an organism or community that the file does not name: 4 reactions and 8 genes.
The model file names no subsystems; reactions are grouped by the subsystem or pathway that their identifiers have in BiGG, VMH, KEGG or MetaCyc, so a group may be only a fragment of its pathway.
Gene identifiers with a prefix, such as cdc:CD196_2518, appear to be sequence matches in KEGG and can belong to other species.

1. 3-hydroxy-5-oxohexanoyl-CoA:acetate CoA-transferase, EC 2.8.3.-, 2.8.3.8
   3-Hydroxy-5-oxohexanoate + Acetyl-CoA ⇌ 3-Hydroxy-5-oxohexanoyl-CoA + Acetate  (cytosol)
   Genes: cdc:CD196_2518 or cdc:CD196_2519

2. 4-Hydroxybenzoate Carboxy-Lyase (Phenol-Forming), EC 4.1.1.61
   4-Hydroxybenzoate + H+ → Phenol + CO2  (cytosol)
   Genes: din:Selin_2041

3. Nitrile aminohydrolase, EC 3.5.5.1
   Cyanobenzene + 2 H2O ⇌ NH3 + Benzoate  (cytosol)
   Genes: cdc:CD196_2686 or lrs:PX52LOC_04805

4. Acylamide aminohydrolase, EC 3.5.1.4
   Benzamide + H2O → NH3 + Benzoate  (cytosol)
   Genes: vei:Veis_0353 or lagg:B0E33_10030 or fbt:D770_25305

Genes: cdc:CD196_2518, cdc:CD196_2519, din:Selin_2041, cdc:CD196_2686, lrs:PX52LOC_04805, vei:Veis_0353, lagg:B0E33_10030, fbt:D770_25305

Subsystem: Aminobenzoate degradation